# De Novo Triacylglycerol Biosynthesis TG(i-15:0/18:1(9Z)/20:5(5Z,8Z,11Z,14Z,17Z)) (SMP0085668, PW086687)

Organism: Caenorhabditis elegans
Category: Metabolic

## Summary
A triglyceride (TG, triacylglycerol, TAG, or triacylglyceride) is an ester derived from glycerol and three fatty acids. Triglycerides are the main constituents of body fat in humans and other animals, as well as vegetable fat (Wikipedia). De novo biosynthesis of triglycerides is also known as the phosphatidic acid pathway. All membrane-localized enzymes are coloured dark green in the image. First, dihydroxyacetone phosphate (or glycerone phosphate) from glycolysis is used by the cytoplasmic enzyme glycerol-3-phosphate dehydrogenase [NAD(+)] to synthesize sn-glycerol 3-phosphate. Second, the mitochondrial outer membrane enzyme glycerol-3-phosphate acyltransferase esterifies an acyl-group to the sn-1 position of sn-glycerol 3-phosphate to form 1-acyl-sn-glycerol 3-phosphate (lysophosphatidic acid or LPA). The next three steps are localized to the endoplasmic reticulum membrane. The enzyme 1-acyl-sn-glycerol-3-phosphate acyltransferase converts LPA into phosphatidic acid (1,2-diacyl-sn-glycerol 3-phosphate) by esterifying an acyl-group to the sn-2 position of the glycerol backbone. Next, phosphatidate phosphatase catalyzes the conversion of phosphatidic acid into diacylglycerol. Last, the enzyme diacylglycerol O-acyltransferase synthesizes triacylglycerol from diacylglycerol and a fatty acyl-CoA.

## Proteins
Probable glycerol-3-phosphate dehydrogenase 2 (gpdh-2, P34517); O-acyltransferase (mboa-2, Q9NCE1); LiPIN (Mammalian lipodystrophy associated) homolog (lpin-1, Q9XXT5); Putative 1-acyl-sn-glycerol-3-phosphate acyltransferase acl-1 (acl-1, Q93841); Probable glycerol-3-phosphate acyltransferase, mitochondrial (acl-6, Q22949)

## Metabolites
Coenzyme A; DG(i-15:0/18:1(9Z)/0:0); Dihydroxyacetone phosphate; Eicosapentaenoyl-CoA; Glycerol 3-phosphate; Hydrogen Ion; Isopentadecanoyl-CoA; LPA(i-15:0/0:0); NAD; NADH; Oleoyl-CoA; PA(i-15:0/18:1(9Z)); Phosphate; TG(i-15:0/18:1(9Z)/20:5(5Z,8Z,11Z,14Z,17Z)); Water

## Reactions
1. NADH + Dihydroxyacetone phosphate + Hydrogen Ion => NAD + Glycerol 3-phosphate; catalysed by Glycerol-3-phosphate dehydrogenase [NAD(+)], cytoplasmic (gpdh-2)
2. Isopentadecanoyl-CoA + Glycerol 3-phosphate => Coenzyme A + LPA(i-15:0/0:0); catalysed by Probable glycerol-3-phosphate acyltransferase, mitochondrial (acl-6)
3. Transport: LPA(i-15:0/0:0) [Mitochondrial Outer Membrane] => LPA(i-15:0/0:0) [Endoplasmic Reticulum Membrane]
4. LPA(i-15:0/0:0) + Oleoyl-CoA => Coenzyme A + PA(i-15:0/18:1(9Z)); catalysed by Putative 1-acyl-sn-glycerol-3-phosphate acyltransferase acl-1 (acl-1)
5. Water + PA(i-15:0/18:1(9Z)) => DG(i-15:0/18:1(9Z)/0:0) + Phosphate; catalysed by LiPIN (Mammalian lipodystrophy associated) homolog (lpin-1)
6. Eicosapentaenoyl-CoA + DG(i-15:0/18:1(9Z)/0:0) => Coenzyme A + TG(i-15:0/18:1(9Z)/20:5(5Z,8Z,11Z,14Z,17Z)); catalysed by O-acyltransferase (mboa-2)

## Linked pathways
Glycolysis via Dihydroxyacetone phosphate